One subsystem of Path2Models BMID000000141900, a genome-scale metabolic model of Arthrobacter arilaitensis (strain DSM 16368 / CIP 108037 / JCM 13566 / Re117): 25 reactions and 48 genes.
The model assigns no subsystems; reactions are grouped by the KEGG pathway of their KEGG reaction, so a group may be only a fragment of its pathway. Arrows are two-way because the pipeline did not curate directions.

reaction | equation | compartment | EC | gene rule | PMID
10-Formyltetrahydrofolate:L-methionyl-tRNA N-formyltransferase | (6S)-5,6,7,8-tetrahydrofolate + N-formylmethionyl-tRNA(fMet) <=> 10-formyltetrahydrofolate(2-) + Met-tRNA(Met) | intracellular | 2.1.2.9 | fmt | -
L-Methionine:tRNAMet ligase (AMP-forming) | H(+) + diphosphate(3-) + AMP + Met-tRNA(Met) <=> ATP + L-methionine zwitterion + tRNA(Met) | intracellular | 6.1.1.10 | metG or MetaCyc_GI6T_1533_MONOMER | -
L-Cysteine:tRNA(Cys) ligase (AMP-forming) | H(+) + ATP + L-cysteine zwitterion + tRNA(Cys) <=> diphosphate(3-) + AMP + L-cysteinyl-tRNA(Cys) | intracellular | 6.1.1.16 | cysS or MetaCyc_GI6T_574_MONOMER or MetaCyc_GI6T_1776_MONOMER | -
L-glutamate:tRNA(Glu) ligase (AMP-forming) | ATP + L-glutamate + tRNA(Glu) <=> diphosphate(3-) + AMP + L-glutamyl-tRNA(Glu) | intracellular | 6.1.1.17, 6.1.1.24 | gluQRS or gltX or MetaCyc_GI6T_345_MONOMER or MetaCyc_GI6T_1544_MONOMER | -
Glu-tRNA(Gln):L-glutamine amido-ligase(ADP-forming) | H2O + ATP + L-glutamine zwitterion + L-glutamyl-tRNA(Glu) <=> 2 H(+) + ADP + L-glutamate + Gln-tRNA(Gln) + phosphate | intracellular | 6.3.5.7 | gatC or gatA or gatB or MetaCyc_GI6T_951_MONOMER or MetaCyc_GI6T_952_MONOMER or MetaCyc_GI6T_953_MONOMER | -
L-Glutamine:tRNA(Gln) ligase (AMP-forming) | H(+) + diphosphate(3-) + AMP + Gln-tRNA(Gln) <=> ATP + L-glutamine zwitterion + tRNA(Gln) | intracellular | 6.1.1.18 | - | -
Asp-tRNA(Asn):L-glutamine amido-ligase (ADP-forming) | H2O + ATP + L-glutamine zwitterion + L-aspartyl-tRNA(Asn) <=> 2 H(+) + ADP + L-glutamate + Asn-tRNA(Asn) + phosphate | intracellular | 6.3.5.6 | gatC or gatA or gatB | -
L-Asparagine:tRNA(Asn) ligase (AMP-forming) | H(+) + diphosphate(3-) + AMP + Asn-tRNA(Asn) <=> L-asparagine zwitterion + ATP + tRNA(Asn) | intracellular | 6.1.1.22 | - | -
L-Glutamate:tRNA(Gln) ligase (AMP-forming) | H(+) + ATP + tRNA(Gln) + L-glutamate <=> diphosphate(3-) + AMP + L-glutamyl-tRNA(Glu) | intracellular | 6.1.1.24 | MetaCyc_GI6T_1544_MONOMER | -
L-Isoleucine:tRNA(Ile) ligase (AMP-forming) | H(+) + diphosphate(3-) + AMP + L-isoleucyl-tRNA(Ile) <=> L-isoleucine zwitterion + ATP + tRNA(Ile) | intracellular | 6.1.1.5 | ileS or MetaCyc_GI6T_1982_MONOMER | -
L-Histidine:tRNA(His) ligase (AMP-forming) | H(+) + diphosphate(3-) + AMP + L-histidyl-tRNA(His) <=> L-histidine zwitterion + ATP + tRNA(His) | intracellular | 6.1.1.21 | hisS or MetaCyc_GI6T_1885_MONOMER | -
L-Phenylalanine:tRNA(Ala) ligase (AMP-forming) | H(+) + diphosphate(3-) + AMP + L-phenylalanyl-tRNA(Phe) <=> ATP + tRNA(Phe) + L-phenylalanine | intracellular | 6.1.1.20 | pheS or pheT or MetaCyc_GI6T_1215_MONOMER or MetaCyc_GI6T_1216_MONOMER | -
L-Arginine:tRNA(Arg) ligase (AMP-forming) | 2 H(+) + diphosphate(3-) + AMP + Arg-tRNA(Arg) <=> ATP + L-argininium(1+) + tRNA(Arg) | intracellular | 6.1.1.19 | argS or MetaCyc_GI6T_1351_MONOMER | -
glycine:tRNA(Gly) ligase (AMP-forming) | H(+) + diphosphate(3-) + AMP + glycyl-tRNA(Gly) <=> glycine + ATP + tRNA(Gly) | intracellular | 6.1.1.14 | AARI_RS05235 or MetaCyc_GI6T_1004_MONOMER | -
L-Aspartate:tRNA(Asp) ligase (AMP-forming) | ATP + L-aspartate(1-) + tRNA(Asp) <=> diphosphate(3-) + AMP + L-aspartyl-tRNA(Asn) | intracellular | 6.1.1.12, 6.1.1.23 | aspS or MetaCyc_GI6T_1884_MONOMER | -
L-Serine:tRNA(Ser) ligase (AMP-forming) | H(+) + diphosphate(3-) + AMP + L-seryl-tRNA(Ser) <=> ATP + L-serine + tRNA(Ser) | intracellular | 6.1.1.11 | serS or MetaCyc_GI6T_75_MONOMER | -
L-serine:tRNASec ligase (AMP-forming) | H(+) + ATP + L-serine + tRNA(Sec) <=> diphosphate(3-) + AMP + L-seryl-tRNA(Sec) | intracellular | 6.1.1.11 | serS or MetaCyc_GI6T_75_MONOMER | -
L-Valine:tRNAVal ligase (AMP-forming) | H(+) + diphosphate(3-) + AMP + L-valyl-tRNA(Val) <=> L-valine zwitterion + ATP + tRNA(Val) | intracellular | 6.1.1.9 | valS or MetaCyc_GI6T_2000_MONOMER | -
L-Alanine:tRNA(Ala) ligase (AMP-forming) | H(+) + diphosphate(3-) + AMP + Ala-tRNA(Ala) <=> ATP + L-alanine zwitterion + tRNA(Ala) | intracellular | 6.1.1.7 | alaS or MetaCyc_GI6T_1875_MONOMER | -
L-Lysine:tRNALys ligase (AMP-forming) | H(+) + ATP + L-lysinium(1+) + MNXM95609 <=> diphosphate(3-) + AMP + L-lysyl-tRNA(Lys) | intracellular | 6.1.1.6 | lysS or MetaCyc_GI6T_109_MONOMER | -
L-Leucine:tRNA(Leu) ligase (AMP-forming) | H(+) + diphosphate(3-) + AMP + Leu-tRNA(Leu) <=> L-leucine zwitterion + ATP + tRNA(Leu) | intracellular | 6.1.1.4 | leuS or MetaCyc_GI6T_1844_MONOMER | -
L-Threonine:tRNA(Thr) ligase (AMP-forming) | H(+) + diphosphate(3-) + AMP + L-threonyl-tRNA(Thr) <=> L-threonine zwitterion + ATP + tRNA(Thr) | intracellular | 6.1.1.3 | thrS or MetaCyc_GI6T_1908_MONOMER | -
L-Tryptophan -tRNA(Trp) ligase (AMP-forming) | H(+) + diphosphate(3-) + AMP + L-tryptophyl-tRNA(Trp) <=> ATP + tRNA(Trp) + L-tryptophan zwitterion | intracellular | 6.1.1.2 | trpS or MetaCyc_GI6T_775_MONOMER | -
L-Tyrosine:tRNA(Tyr) ligase (AMP-forming) | H(+) + diphosphate(3-) + AMP + L-tyrosyl-tRNA(Tyr) <=> ATP + L-tyrosine zwitterion + tRNA(Tyr) | intracellular | 6.1.1.1 | tyrS or MetaCyc_GI6T_1241_MONOMER | -
L-proline:tRNA(Pro) ligase (AMP-forming) | H(+) + diphosphate(3-) + AMP + L-prolyl-tRNA(Pro) <=> L-proline + ATP + tRNA(Pro) | intracellular | 6.1.1.15 | AARI_RS05665 or MetaCyc_GI6T_1094_MONOMER | -

Subsystem: Aminoacyl-tRNA biosynthesis